Pathway: Sulfur cycle - Epinephelus lanceolatus (giant grouper)
KEGG pathway ely01320
Organism: Epinephelus lanceolatus (giant grouper) (Eukaryotes > Animals > Fishes > other Teleostei)
The steps and any description are KEGG's general ones. This genome's genes are matched to them by orthology.
Class: Pathway map

Reactions
* Sulfate => Adenylyl sulfate. ATP + Sulfate <=> Diphosphate + Adenylyl sulfate (R00529, EC 2.7.7.4). Catalysed by 3'-phosphoadenosine 5'-phosphosulfate synthase: 117248787, papss1 (117256032).
* Adenylyl sulfate => 3'-Phosphoadenylyl sulfate. ATP + Adenylyl sulfate <=> ADP + 3'-Phosphoadenylyl sulfate (R00509, EC 2.7.1.25). Catalysed by 3'-phosphoadenosine 5'-phosphosulfate synthase: 117248787, papss1.
